outputB (diCenzo-GC/Tn-Core): Reactions with no subsystem
Organism: an organism or community that the file does not name
97 reactions and 164 genes.

1. NCAIR synthetase and NCAIR mutase (rxn05229_c0)
   ATP + AIR + H2CO3 -> H+ + ADP + Phosphate + 5'-Phosphoribosyl-4-carboxy-5-aminoimidazole  (cytosol)
   Genes: smc04001 and smc04002

2. Lysophospholipase L1 (2-acylglycerophosphoethanolamine, n-C18:1) (periplasm) (rxn08809_c0), EC 3.1.1.5
   H2O + L-2-Lysophosphatidylethanolamine <-> H+ + octadecenoate + Glycerophosphoethanolamine  (cytosol)
   Genes: smc02818

3. Lysophospholipase L1 (2-acylglycerophosphotidate, n-C18:1) (periplasm) (rxn08802_c0), EC 3.1.1.5
   H2O + 1-octadec-11-enoyl-sn-glycerol 3-phosphate <-> H+ + octadecenoate + Glycerol-3-phosphate  (cytosol)
   Genes: smc02818

4. myristoyl-glycerol-3-phosphate O-acyltransferase (rxn10203_c0), EC 2.3.1.15
   Glycerol-3-phosphate + Myristoyl-CoA -> CoA + 1-tetradecanoyl-sn-glycerol 3-phosphate  (cytosol)
   Genes: smc01362 and smc01784

5. myristoyl-1-acylglycerol-3-phosphate O-acyltransferase (rxn10212_c0), EC 2.3.1.51
   1-tetradecanoyl-sn-glycerol 3-phosphate + Myristoyl-CoA -> CoA + 1,2-ditetradecanoyl-sn-glycerol 3-phosphate  (cytosol)
   Genes: smc01116

6. 1-tetradecanoyl-sn-glycerol 3-phosphate O-acyltransferase (n-C14:0) (rxn08084_c0), EC 2.3.1.51
   1-tetradecanoyl-sn-glycerol 3-phosphate + Myristoyl-ACP <-> ACP + 1,2-ditetradecanoyl-sn-glycerol 3-phosphate  (cytosol)
   Genes: smc01116

7. 1-octadecanoyl-sn-glycerol 3-phosphate O-acyltransferase (n-C18:0) (rxn08088_c0), EC 2.3.1.51
   Octadecanoyl-ACP + 1-octadecanoyl-sn-glycerol 3-phosphate <-> ACP + 1,2-dioctadecanoyl-sn-glycerol 3-phosphate  (cytosol)
   Genes: smc01116

8. Lyso-ornithine lipid biosynthesis (rxnOL1)
   Ornithine + 3-Hydroxyoctodecanoyl-ACP <-> ACP + Lyso-ornithine lipid  (cytosol)
   Genes: smc01127

9. Ornithine lipid biosynthesis (rxnOL2)
   trans-Octodec-2-enoyl-ACP + Lyso-ornithine lipid <-> ACP + Ornithine lipid  (cytosol)
   Genes: smc01116

10. acyl-[acyl-carrier-protein] synthetase  (n-C18:1) (rxn08018), EC 6.2.1.20
   H+ + ATP + octadecenoate + ACP <-> PPi + AMP + Octadecenoyl-ACP  (cytosol)
   Genes: unknown gene

11. 1-octadec-7-enoyl-sn-glycerol 3-phosphate O-acyltransferase (n-C18:1) (rxn08089_c0), EC 2.3.1.51
   1-octadec-11-enoyl-sn-glycerol 3-phosphate + Octadecenoyl-ACP -> ACP + 1,2-dioctadec-11-enoyl-sn-glycerol 3-phosphate  (cytosol)
   Genes: smc01116

12. CDP-diacylglycerol synthetase (n-C18:1) (rxn08312_c0), EC 2.7.7.41
   CTP + 1,2-dioctadec-11-enoyl-sn-glycerol 3-phosphate <-> PPi + CDP-1,2-dioctadec-11-enoylglycerol  (cytosol)
   Genes: smc02096

13. Phosphatidylglycerol synthase (n-C18:1) (rxn09114_c0), EC 2.7.8.5
   Glycerol-3-phosphate + CDP-1,2-dioctadec-11-enoylglycerol <-> CMP + Phosphatidylglycerophosphate dioctadec-11-enoyl  (cytosol)
   Genes: smc00601

14. phosphatidylglycerol phosphate phosphatase (n-C18:1) (rxn09107_c0), EC 3.1.3.27
   H2O + Phosphatidylglycerophosphate dioctadec-11-enoyl -> H+ + Phosphate + Phosphatidylglycerol dioctadec-11-enoyl  (cytosol)
   Genes: smc04406

15. cardiolipin synthase (periplasmic, n-C18:1) (rxn08232)
   2 Phosphatidylglycerol dioctadec-11-enoyl <-> Glycerol + cardiolipin tetraoctadec-11-enoyl  (cytosol)
   Genes: smc02076

16. Bulk soil biomass reaction (biomass_bulk_c0)
   0.0001 CoA + 0.0001 NADH + 0.0001 NAD + 0.0001 NADP + 0.0001 NADPH + 0.0001 Pyridoxal phosphate + 0.0001 Mg + 0.0001 fe3 + 0.0001 Fe2+ + 0.0001 K+ + 0.0001 Zn2+ + 0.0215424 Peptidoglycan polymer (n subunits) + 0.0001 Ubiquinone-8 + 0.0001 GSH + 5.2742e-05 Spermidine + 0.0001 Mn2+ + 0.0001 Tetrahydrofolate + 0.0001 FAD + 0.0001 FADH2 + 0.0001 TPP + 0.0156535 Phosphatidylglycerol dioctadec-11-enoyl + 0.0001 5-10-Methylenetetrahydrofolate + 0.000263561 Putrescine + 0.0001 PAN + 0.0299394 Glycogen + 0.0001 Calomide + 0.0001 Co2+ + 0.0001 Folate + 0.00401373 1,2-Diacyl-sn-glycerol dioctadec-11-enoyl + 0.0001 Riboflavin + 0.052821 phosphatidylethanolamine dioctadec-11-enoyl + 0.0001 Na+ + 0.0001 BIOT + 0.0001 Holo-[carboxylase] + 0.0001 Oxidized glutathione + 0.0001 Ca2+ + 0.00872007 core oligosaccharide lipid A + 0.00330739 cardiolipin tetraoctadec-11-enoyl + 0.118167 Lecithin + 0.00409928 Ornithine lipid + 0.0580792 Poly-beta-hydroxybutyrate + 0.0302411 n subunits low molecular weight succinoglycan + 0.00756029 n subunits high molecular weight succinoglycan + 0.00109966 DNA + 0.00278716 RNA + 0.000551676 Protein -> 0.0215424 Peptidoglycan polymer (n-1 subunits) + 0.0299394 glycogen(n-1) + Biomass + 0.0580792 ((R)-3-Hydroxybutanoyl)(n-2) + 0.0302411 n-1 subunits low molecular weight succinoglycan + 0.00756029 n-1 subunits high molecular weight succinoglycan  (cytosol)

17. poly-beta-hydroxybutyrate synthesis (rxn11920), EC 2.3.1.-
   2 (R)-3-Hydroxybutanoyl-CoA + ((R)-3-Hydroxybutanoyl)(n-2) <-> 2 CoA + Poly-beta-hydroxybutyrate  (cytosol)
   Genes: smc00296

18. cpd00155 phosphorylase (rxn05740_c0)
   H+ + Phosphate + Glycogen <-> Glucose-1-phosphate + glycogen(n-1)  (cytosol)
   Genes: smc04460

19. Peptidoglycan subunit synthesis (rxn10199_c0)
   Peptidoglycan polymer (n-1 subunits) + Undecaprenyl-diphospho-N-acetylmuramoyl--N-acetylglucosamine-L-ala-D-glu-meso-2-6-diaminopimeloyl-D-ala-D-ala <-> Bactoprenyl diphosphate + Peptidoglycan polymer (n subunits)  (cytosol)
   Genes: smc01334

20. HMW Succinoglycan biosynthesis (rxnEPShmw)
   EPSI intermediate - 1 galactose 7 glucose 1 acetyl 1 succinyl 1 pyruvate + n-1 subunits high molecular weight succinoglycan -> Bactoprenyl diphosphate + n subunits high molecular weight succinoglycan  (cytosol)
   Genes: smb20961 and smb20944

21. LMW Succinoglycan biosynthesis (rxnEPSlmw)
   EPSI intermediate - 1 galactose 7 glucose 1 acetyl 1 succinyl 1 pyruvate + n-1 subunits low molecular weight succinoglycan -> Bactoprenyl diphosphate + n subunits low molecular weight succinoglycan  (cytosol)
   Genes: smb20961 and smb20950

22. Phosphatidylserine syntase (n-C18:1) (rxn09211_c0), EC 2.7.8.8
   L-Serine + CDP-1,2-dioctadec-11-enoylglycerol -> H+ + CMP + phosphatidylserine dioctadec-11-enoyl  (cytosol)
   Genes: smc00552

23. Phosphatidylserine decarboxylase (n-C18:1) (rxn09203_c0), EC 4.1.1.65
   2 H+ + phosphatidylserine dioctadec-11-enoyl <-> CO2 + phosphatidylethanolamine dioctadec-11-enoyl  (cytosol)
   Genes: smc00551

24. phosphatidylethanolamine methylation (rxnMMPE)
   S-Adenosyl-L-methionine + phosphatidylethanolamine dioctadec-11-enoyl <-> S-Adenosyl-homocysteine + Monomethylphosphatidylethanolamine  (cytosol)
   Genes: smc00414

25. monomethylphosphatidylethanolamine methylation (rxnDMPE)
   S-Adenosyl-L-methionine + Monomethylphosphatidylethanolamine <-> S-Adenosyl-homocysteine + Dimethylphosphatidylethanolamine  (cytosol)
   Genes: smc00414

26. dimethylphosphatidylethanolamine methylation (rxnPC)
   S-Adenosyl-L-methionine + Dimethylphosphatidylethanolamine <-> S-Adenosyl-homocysteine + Lecithin  (cytosol)
   Genes: smc00414

27. diacylglycerol kinase (n-C18:1) (rxn08300_c0), EC 2.7.1.107
   ATP + 1,2-Diacyl-sn-glycerol dioctadec-11-enoyl <-> ADP + 1,2-dioctadec-11-enoyl-sn-glycerol 3-phosphate  (cytosol)
   Genes: smc04213

28. glycerol-3-phosphate acyltransferase (C18:1) (rxn08552_c0), EC 2.3.1.15
   Glycerol-3-phosphate + Octadecenoyl-ACP -> ACP + 1-octadec-11-enoyl-sn-glycerol 3-phosphate  (cytosol)
   Genes: smc01362 and smc01784

29. Lysophospholipase L1 (2-acylglycerophosphotidate, n-C14:0) (periplasm) (rxn08797_c0), EC 3.1.1.5
   H2O + 1-tetradecanoyl-sn-glycerol 3-phosphate <-> H+ + Glycerol-3-phosphate + Myristic acid  (cytosol)
   Genes: smc02818

30. glycerol-3-phosphate acyltransferase (C16:0) (rxn08549_c0), EC 2.3.1.15
   Glycerol-3-phosphate + Palmitoyl-ACP -> ACP + 1-hexadecanoyl-sn-glycerol 3-phosphate  (cytosol)
   Genes: smc01362 and smc01784

31. Lysophospholipase L1 (2-acylglycerophosphotidate, n-C16:0) (periplasm) (rxn08799_c0), EC 3.1.1.5
   H2O + 1-hexadecanoyl-sn-glycerol 3-phosphate <-> H+ + Glycerol-3-phosphate + Palmitate  (cytosol)
   Genes: smc02818

32. glycerol-3-phosphate acyltransferase (C18:0) (rxn08551_c0), EC 2.3.1.15
   Glycerol-3-phosphate + Octadecanoyl-ACP -> ACP + 1-octadecanoyl-sn-glycerol 3-phosphate  (cytosol)
   Genes: smc01362 and smc01784

33. Lysophospholipase L1 (2-acylglycerophosphotidate, n-C18:0) (periplasm) (rxn08801_c0), EC 3.1.1.5
   H2O + 1-octadecanoyl-sn-glycerol 3-phosphate <-> H+ + Glycerol-3-phosphate + ocdca  (cytosol)
   Genes: smc02818

34. glycerol-3-phosphate acyltransferase (C14:0) (rxn08547_c0), EC 2.3.1.15
   Glycerol-3-phosphate + Myristoyl-ACP -> ACP + 1-tetradecanoyl-sn-glycerol 3-phosphate  (cytosol)
   Genes: smc01362 and smc01784

35. glycerol-3-phosphate acyltransferase (C14:1) (rxn08548_c0), EC 2.3.1.15
   Glycerol-3-phosphate + Tetradecenoyl-ACP -> ACP + 1-tetradec-7-enoyl-sn-glycerol 3-phosphate  (cytosol)
   Genes: smc01362 and smc01784

36. Lysophospholipase L1 (2-acylglycerophosphotidate, n-C14:1) (periplasm) (rxn08798_c0), EC 3.1.1.5
   H2O + 1-tetradec-7-enoyl-sn-glycerol 3-phosphate -> H+ + Glycerol-3-phosphate + tetradecenoate  (cytosol)
   Genes: smc02818

37. palmitoyl-glycerol-3-phosphate O-acyltransferase (rxn10202_c0), EC 2.3.1.15
   Glycerol-3-phosphate + Palmitoyl-CoA -> CoA + 1-hexadecanoyl-sn-glycerol 3-phosphate  (cytosol)
   Genes: smc01362 and smc01784

38. stearoyl-1-acylglycerol-3-phosphate O-acyltransferase (rxn10213_c0), EC 2.3.1.51
   1-octadecanoyl-sn-glycerol 3-phosphate + strcoa -> CoA + 1,2-dioctadecanoyl-sn-glycerol 3-phosphate  (cytosol)
   Genes: smc01116

39. Precorrin 3A + Oxygen <=> Precorrin 3B (rxn11545_c0)
   0.5 O2 + Precorrin 3A <-> Precorrin 3B  (cytosol)
   Genes: smc03193

40. 3-Oxooctodecanoyl-ACP:malonyl-[acyl-carrier-protein] C-acyltransferase (decarboxylating) (rxn05460_c0), EC 2.3.1.0
   H+ + hexadecanoyl-acp + Malonyl-acyl-carrierprotein- -> CO2 + ACP + 3-Oxooctodecanoyl-ACP  (cytosol)
   Genes: (smc01785 and (smc00574 or smc04273 or smc04275)) or smc00327

41. 3-Hydroxyoctodecanoyl-ACP:NADP+ oxidoreductase (rxn05461_c0), EC 1.1.1.0
   H+ + NADPH + 3-Oxooctodecanoyl-ACP <-> NADP + 3-Hydroxyoctodecanoyl-ACP  (cytosol)
   Genes: smc00572

42. trans-Octodec-2-enoyl-ACP hydro-lyase (rxn05462_c0), EC 4.2.1.0
   3-Hydroxyoctodecanoyl-ACP <-> H2O + trans-Octodec-2-enoyl-ACP  (cytosol)
   Genes: smc02092 or smc04277

43. 2-Methyl-3-oxopropanoate:NAD+ oxidoreductase (CoA-propanoylating) (rxn00671_c0), EC 1.2.1.27
   CoA + NAD + 3-Oxo-2-methylpropanoate <-> CO2 + NADH + Propionyl-CoA  (cytosol)
   Genes: smc00781

44. NAD kinase (dTTP) (rxn10060_c0), EC 2.7.1.23
   NAD + TTP <-> NADP + dTDP  (cytosol)
   Genes: smc01331

45. Lysophospholipase L1 (2-acylglycerophosphoethanolamine, n-C18:0) (periplasm) (rxn08808_c0), EC 3.1.1.5
   H+ + H2O + L-2-Lysophosphatidylethanolamine -> Glycerophosphoethanolamine + ocdca  (cytosol)
   Genes: smc02818

46. 2-Acetolactate methylmutase (rxn02187_c0), EC 5.4.99.3
   ALCTT <-> 2-Oxo-3-hydroxyisovalerate  (cytosol)
   Genes: smc04346

47. 2-octaprenyl-6-methoxyphenol hydroxylase (rxn12224_c0)
   O2 + 2-Octaprenyl-6-methoxyphenol -> H2O + 2-Octaprenyl-6-methoxy-1,4-benzoquinone  (cytosol)
   Genes: smc03804 or smc00316

48. Dihydrolipoamide:NAD+ oxidoreductase (rxn01241_c0), EC 1.8.1.4
   NAD + Dihydrolipoamide <-> H+ + NADH + Lipoamide  (cytosol)
   Genes: smc02487 or smc01035

49. Sulfate adenyltransferase (rxn09240_c0)
   ATP + H2O + GTP + Sulfate <-> PPi + Phosphate + GDP + APS  (cytosol)
   Genes: (smc00091) and (smc00090)

50. APSPTi (rxn05256_c0), EC 1.8.4.10
   trdrd + APS -> trdox + Sulfite + AMP  (cytosol)
   Genes: smc00092 and smc00092

51. citrate hydro-lyase (rxn00973_c0), EC 4.2.1.3
   Citrate <-> Isocitrate  (cytosol)
   Genes: smc03846

52. MECDPDH (rxn05293_c0)
   H+ + NADH + 2-C-methyl-D-erythritol2-4-cyclodiphosphate -> H2O + NAD + 1-Hydroxy-2-methyl-2-butenyl 4-diphosphate  (cytosol)
   Genes: smc03888

53. guanylate kinase (GMP:dATP) (rxn09562_c0)
   GMP + dATP <-> GDP + dADP  (cytosol)
   Genes: smc00577 or smb21170

54. ATP:D-fructose 6-phosphotransferase (rxn00547_c0), EC 2.7.1.1, 2.7.1.4
   ATP + D-Fructose <-> ADP + D-fructose-6-phosphate  (cytosol)
   Genes: smc02846 or smc02164

55. Pyrophosphate:D-fructose-6-phosphate 1-phosphotransferase (rxn00551_c0), EC 2.7.1.90
   PPi + D-fructose-6-phosphate <-> H+ + Phosphate + D-fructose-1,6-bisphosphate  (cytosol)
   Genes: smc01852

56. Glycolate oxidase (rxn08655_c0)
   Glycolate + Ubiquinone-8 <-> Glyoxalate + Ubiquinol-8  (cytosol)
   Genes: smc00926 and smc00832 and smc00833

57. adenylate kinase (Inorganic triphosphate) (rxn10052_c0)
   H+ + AMP + Triphosphate <-> ADP + PPi  (cytosol)
   Genes: smc01288

58. Hydrogenobyrinate  <=> Hydrogenobyrinate a,c diamide (rxn11544_c0)
   2 ATP + H2O + 2 L-Glutamine + Hydrogenobyrinate <-> 2 ADP + PPi + 2 L-Glutamate + Hydrogenobyrinate diamide  (cytosol)
   Genes: smc04282

59. Glycerone phosphate phosphohydrolase (alkaline optimum) (rxn00743_c0), EC 3.1.3.1, 3.1.3.2
   H2O + Glycerone-phosphate -> H+ + Phosphate + Glycerone  (cytosol)
   Genes: smc01907

60. Glycolate oxidase (rxn08656_c0)
   Menaquinone 8 + Glycolate -> Menaquinol 8 + Glyoxalate  (cytosol)
   Genes: smc00926 and smc00832 and smc00833

61. Ferrocytochrome-c:oxygen oxidoreductase (rxn00058_c0), EC 1.7.2.1, 1.9.3.1
   4 H+ + O2 + 4 Cytochrome c2+ <-> 2 H2O + 4 Cytochrome c3+  (cytosol)
   Genes: (smc00009) or (smc00010) or (smc00013) or smc03941

62. dihydroorotic acid (menaquinone-8) (rxn08336_c0), EC 1.3.3.1
   Menaquinone 8 + S-Dihydroorotate -> Menaquinol 8 + Orotate  (cytosol)
   Genes: smc02245

63. trans-hexaprenyltranstransferase (rxn03891_c0), EC 2.5.1.-, 2.5.1.30
   Isopentenyldiphosphate + all-trans-Hexaprenyl diphosphate -> PPi + all-trans-Heptaprenyl diphosphate  (cytosol)
   Genes: unknown gene

64. rxn12008 (rxn12008_c0), EC 2.5.1.-
   Isopentenyldiphosphate + all-trans-Heptaprenyl diphosphate -> PPi + Farnesylfarnesylgeraniol  (cytosol)
   Genes: unknown gene

65. Spermidine synthase (rxn13085_c0)
   S-Adenosyl-L-methionine + Putrescine -> CO2 + Spermidine + 5-Methylthioadenosine  (cytosol)
   Genes: unknown gene

66. LPS heptose kinase I (LPS core synthesis) (rxn08708_c0)
   ATP + heptosyl-heptosyl-kdo2-lipidA -> ADP + phospho-heptosyl-heptosyl-kdo2-lipidA  (cytosol)
   Genes: unknown gene

67. heptosyltransferase III (LPS core synthesis) (rxn08712_c0)
   ADP-L-glycero-D-manno-heptose + phospho-heptosyl-heptosyl-kdo2-lipidA -> ADP + heptosyl-phospho-heptosyl-heptosyl-kdo2-lipidA  (cytosol)
   Genes: unknown gene

68. LPS heptose kinase II (LPS core synthesis) (rxn08709_c0)
   ATP + heptosyl-phospho-heptosyl-heptosyl-kdo2-lipidA -> ADP + phospho-heptosyl-phospho-heptosyl-heptosyl-kdo2-lipidA  (cytosol)
   Genes: unknown gene

69. 3-deoxy-D-manno-octulosonic acid transferase III (LPS core biosynthesis) (rxn08954_c0)
   CMP-KDO + phospho-heptosyl-phospho-heptosyl-heptosyl-kdo2-lipidA -> CMP + kdo-phospho-heptosyl-phospho-heptosyl-heptosyl-kdo2-lipidA  (cytosol)
   Genes: unknown gene

70. rhamnosyltransferase I (LPS core biosynthesis) (rxn09225_c0)
   dTDP-rhamnose + kdo-phospho-heptosyl-phospho-heptosyl-heptosyl-kdo2-lipidA -> dTDP + inner core oligosaccharide lipid A  (cytosol)
   Genes: unknown gene

71. glucosyltransferase I (LPS core synthesis) (rxn08618_c0)
   UDP-glucose + inner core oligosaccharide lipid A -> UDP + glucosyl-inner core oligosaccharide lipid A  (cytosol)
   Genes: smc01222

72. galactosyltransferase I (LPS core synthesis) (rxn08583_c0)
   UDP-glucose + glucosyl-inner core oligosaccharide lipid A -> UDP + galactosyl-glucosyl-inner core oligosaccharide lipid A  (cytosol)
   Genes: unknown gene

73. glucosyltransferase II (LPS core synthesis) (rxn08619_c0)
   UDP-glucose + galactosyl-glucosyl-inner core oligosaccharide lipid A -> UDP + glucosyl-galactosyl-glucosyl-inner core oligosaccharide lipid A  (cytosol)
   Genes: smc01222

74. glucosyltransferase III (LPS core synthesis) (rxn08620_c0)
   UDP-glucose + glucosyl-galactosyl-glucosyl-inner core oligosaccharide lipid A -> UDP + glucosyl-glucosyl-galactosyl-glucosyl-inner core oligosaccharide lipid A  (cytosol)
   Genes: smc01222

75. heptosyltransferase IV (LPS core synthesis) (rxn08713_c0)
   glucosyl-glucosyl-galactosyl-glucosyl-inner core oligosaccharide lipid A + ADP-L-glycero-D-manno-heptose -> ADP + core oligosaccharide lipid A  (cytosol)
   Genes: unknown gene

76. uricase (rxn09370_c0), EC 1.7.3.3
   H2O + O2 + Urate -> CO2 + H2O2 + Allantoin  (cytosol)
   Genes: smc01534

77. DNA synthesis (rxn05294_c0)
   100 ATP + 100 H2O + 18.95 TTP + 18.95 dATP + 31.05 dCTP + 31.05 dGTP -> 100 H+ + 100 ADP + 100 PPi + 100 Phosphate + DNA  (cytosol)
   Genes: smc01231 and smc02782 and smc01567 and unknown genes and smc02802 and (smc01375) and (smc01910) and smc01233 and smc02069 and unknown gene and (smc03959) and smc02070 and smc01018 and smc01364 and (smc00617 or smc01167) and smc02905 and smc01461 and smc00415 and smc02496 and unknown gene and smc01878 and smc01761

78. RNA transcription (rxn13784_c0)
   121.91 ATP + 100 H2O + 28.09 CTP + 28.09 GTP + 21.91 UTP -> 100 H+ + 100 ADP + 100 PPi + 100 Phosphate + RNA  (cytosol)
   Genes: smc02700 and smc01563 and smc01720 and unknown gene and smc01285 and unknown gene and smc03861 and smc00659 and smc01316 and unknown gene and smc02652 and smc01317 and smc02912

79. protein synthesis reaction (rxn12192)
   4.2 ATP + 19930 GTP + 582 L-Glutamyl-tRNA-Glu + 1197 L-Alanyl-tRNA + 730 L-Arginyl-tRNA + 263 Asn-tRNA(Asn) + 529 L-Aspartyl-tRNA(Asp) + 93 L-Cysteinyl-tRNA(Cys) + 289 Gln-tRNA(Gln) + 843 Glycyl-tRNA(Gly) + 210 L-Histidyl-tRNA(His) + 546 L-Isoleucyl-tRNA(Ile) + 1015 L-Leucyl-tRNA + 319 L-Lysyl-tRNA + 213 L-Methionyl-tRNA + 393 L-Phenylalanyl-tRNA(Phe) + 501 L-Prolyl-tRNA(Pro) + 578 L-Seryl-tRNA(Ser) + 513 L-Threonyl-tRNA(Thr) + 138 L-Tryptophanyl-tRNA(Trp) + 228 L-Tyrosyl-tRNA(Tyr) + 755 L-Valyl-tRNA(Val) + 30 N-Formylmethionyl-tRNA -> 4.2 ADP + 9964 H2O + 19934.2 Phosphate + 19930 GDP + 582 tRNA-Glu + 501 tRNA(Pro) + 1197 tRNA(Ala) + 730 tRNA(Arg) + 263 tRNA(Asn) + 529 tRNA(Asp) + 93 tRNA(Cys) + 289 tRNA(Gln) + 843 tRNA(Gly) + 210 tRNA(His) + 546 tRNA(Ile) + 1015 tRNA(Leu) + 319 tRNA(Lys) + 243 tRNA(Met) + 393 tRNA(Phe) + 578 tRNA(Ser) + 513 tRNA(Thr) + 138 tRNA(Trp) + 228 tRNA(Tyr) + 755 tRNA(Val) + Protein  (cytosol)
   Genes: smc00323 and smc00335 and smc00363 and smc00364 and smc01152 and smc04434 and smc00565 and smc00567 and smc00568 and smc01803 and smc01804 and smc01369 and smc01321 and smc01320 and smc01319 and smc01318 and smc01314 and smc01313 and smc01310 and smc01309 and smc01308 and smc01307 and smc01306 and smc01305 and smc01304 and smc01303 and smc01302 and smc01301 and smc01300 and smc01299 and smc01298 and smc01297 and smc01296 and smc01295 and smc01294 and smc01293 and smc01292 and smc01291 and smc01290 and smc01287 and smc01286 and smc01283 and smc02101 and smc00485 and smc04320 and smc02692 and smc00704 and smc03990 and smc04003 and smc03934 and smc03770 and smc03772 and smc03859 and smc03863 and smc03881 and (smc02675) and (smc02668) and (smc02669)

80. Glucosyltransferase (rxnEPS1)
   UDP-glucose + alpha-D-Galactosyl-diphosphoundecaprenol <-> UDP + EPSI intermediate - 1 galactose 1 glucose  (cytosol)
   Genes: smb20957

81. Glucosyltransferase (rxnEPS2)
   UDP-glucose + EPSI intermediate - 1 galactose 1 glucose <-> UDP + EPSI intermediate - 1 galactose 2 glucose  (cytosol)
   Genes: smb20956

82. Acetyltransferase (rxnEPS3)
   Acetyl-CoA + EPSI intermediate - 1 galactose 2 glucose <-> CoA + EPSI intermediate - 1 galactose 2 glucose 1 acetyl  (cytosol)
   Genes: smb20943

83. Glucosyltransferase (rxnEPS4)
   UDP-glucose + EPSI intermediate - 1 galactose 2 glucose 1 acetyl <-> UDP + EPSI intermediate - 1 galactose 3 glucose 1 acetyl  (cytosol)
   Genes: smb20958

84. Glucosyltransferase (rxnEPS5)
   UDP-glucose + EPSI intermediate - 1 galactose 3 glucose 1 acetyl <-> UDP + EPSI intermediate - 1 galactose 4 glucose 1 acetyl  (cytosol)
   Genes: smb20959

85. Glucosyltransferase (rxnEPS6)
   UDP-glucose + EPSI intermediate - 1 galactose 4 glucose 1 acetyl <-> UDP + EPSI intermediate - 1 galactose 5 glucose 1 acetyl  (cytosol)
   Genes: smb20948

86. Glucosyltransferase (rxnEPS7)
   UDP-glucose + EPSI intermediate - 1 galactose 5 glucose 1 acetyl <-> UDP + EPSI intermediate - 1 galactose 6 glucose 1 acetyl  (cytosol)
   Genes: smb21690

87. Succinyltransferase (rxnEPS8)
   Succinyl-CoA + EPSI intermediate - 1 galactose 6 glucose 1 acetyl <-> UDP + EPSI intermediate - 1 galactose 6 glucose 1 acetyl 1 succinyl  (cytosol)
   Genes: smb20954

88. Glucosyltransferase (rxnEPS9)
   UDP-glucose + EPSI intermediate - 1 galactose 6 glucose 1 acetyl 1 succinyl <-> UDP + EPSI intermediate - 1 galactose 7 glucose 1 acetyl 1 succinyl  (cytosol)
   Genes: unknown gene

89. Pyruvyltransferase (rxnEPS10)
   H2O + Phosphoenolpyruvate + EPSI intermediate - 1 galactose 7 glucose 1 acetyl 1 succinyl <-> H+ + Phosphate + EPSI intermediate - 1 galactose 7 glucose 1 acetyl 1 succinyl 1 pyruvate  (cytosol)
   Genes: smb20949

90. Threonine phosphate synthase (rxn01609)
   L-Threonine + ATP <-> ADP + L-Threonine phosphate  (cytosol)
   Genes: unknown gene

91. 5,6-dimethylbenzimidazole synthase (rxnBluB)
   O2 + FMNH2 <-> H2O + D-Erythrose4-phosphate + Dimethylbenzimidazole  (cytosol)
   Genes: smc00166

92. (S)-2-Aceto-2-hydroxybutanoate pyruvate-lyase (carboxylating) (rxn03194_c0), EC 2.2.1.6
   2-Oxobutyrate + 2-Hydroxyethyl-ThPP <-> TPP + 2-Aceto-2-hydroxybutanoate  (cytosol)
   Genes: smc01431 and smc01430

93. 2-Acetolactate pyruvate-lyase (carboxylating) (rxn02185_c0), EC 2.2.1.6
   TPP + ALCTT <-> Pyruvate + 2-Hydroxyethyl-ThPP  (cytosol)
   Genes: smc01431 and smc01430

94. Acetyl-CoA:carbon-dioxide ligase (ADP-forming) (rxn06673_c0), EC 6.4.1.2
   Acetyl-CoA + Carboxybiotin-carboxyl-carrier protein -> Holo-[carboxylase] + Malonyl-CoA  (cytosol)
   Genes: smc02764 and smc00690

95. b-ketoacyl synthetase (n-C14:0) (rxn05744_c0)
   17 H+ + Acetyl-CoA + 12 NADPH + 6 Malonyl-CoA -> 7 CoA + 6 CO2 + 5 H2O + 12 NADP + Myristic acid  (cytosol)
   Genes: smc00327 or smc00574 or smc01785 or smc04273

96. b-ketoacyl synthetase (n-C18:1) (rxn10030_c0)
   22 H+ + Acetyl-CoA + 15 NADPH + 8 Malonyl-CoA -> 9 CoA + 8 CO2 + octadecenoate + 7 H2O + 15 NADP  (cytosol)
   Genes: smc00327 or smc00574 or smc01785 or smc04273

97. biotin-carboxyl-carrier-protein:carbon-dioxide ligase (ADP-forming) (rxn06672_c0), EC 6.3.4.14
   ATP + H2CO3 + Holo-[carboxylase] <-> H+ + ADP + Phosphate + Carboxybiotin-carboxyl-carrier protein  (cytosol)
   Genes: smc01345 and smc01344